Folate biosynthesis in Actinomyces naeslundii
Subsystem of 1655.52 (emmamglass/PATHGENN), a genome-scale metabolic model of Actinomyces naeslundii. It holds 11 reactions and 11 genes.
The model file names no subsystems; reactions are grouped by the subsystem or pathway that their identifiers have in BiGG, VMH, KEGG or MetaCyc, so a group may be only a fragment of its pathway.
Gene identifiers with a prefix, such as mtuh:I917_06110, appear to be sequence matches in KEGG and can belong to other species.

reaction | equation | compartment | EC | gene rule | PMID
rxn24829_c: Molybdenum Cofactor Biosynthesis Protein 1 | H2O + GTP → 8-amino-2,12,12-trihydroxy-4,4a,5a,6,9,10,11,11a,12,12a-decahydro-[1,3,2]dioxaphosphinino[4',5':5,6]pyrano[3,2-g]pteridine 2-oxide + PPi + H+ | cytosol | 4.1.99.18 | mtuh:I917_06110 or aos:AXE84_08220 | -
rxn00302_c: Gtp 8,9-Hydrolase | H2O + GTP → Formamidopyrimidine nucleoside triphosphate + H+ | cytosol | 3.5.4.16 | ane:AN27039_0466 or ful:C4N20_06915 or aos:AXE84_02725 | -
rxn03419_c: Formamidopyrimidine Nucleoside Triphosphate Amidohydrolase | H2O + Formamidopyrimidine nucleoside triphosphate ⇌ 2,5-Diaminopyrimidine nucleoside triphosphate + Formate + H+ | cytosol | 3.5.4.16 | ane:AN27039_0466 or ful:C4N20_06915 or aos:AXE84_02725 | -
rxn03421_c: 2,5-Diaminopyrimidine Nucleoside Triphosphate Mutase | 2,5-Diaminopyrimidine nucleoside triphosphate ⇌ 2,5-Diamino-6-(5'-triphosphoryl-3',4'-trihydroxy-2'-oxopentyl)- amino-4-oxopyrimidine | cytosol | 3.5.4.16 | ane:AN27039_0466 or ful:C4N20_06915 or aos:AXE84_02725 | -
rxn03174_c: 2-Amino-4-Hydroxy-6-(Erythro-1,2,3-Trihydroxypropyl) Dihydropteridine Triphosphate Hydrolase | 2,5-Diamino-6-(5'-triphosphoryl-3',4'-trihydroxy-2'-oxopentyl)- amino-4-oxopyrimidine → 7,8-Dihydroneopterin 3'-triphosphate + H2O | cytosol | 3.5.4.16 | ane:AN27039_0466 or ful:C4N20_06915 or aos:AXE84_02725 | -
rxn20499_c: Aminodeoxychorismate Synthase | L-Glutamine + Chorismate ⇌ ADC + L-Glutamate | cytosol | 2.6.1.85 | cxe:FOB82_02575 or rha:RHA1_ro06665 | -
rxn19488_c: 7,8-dihydrofolate synthetase | ATP + L-Glutamate + Dihydropteroate → ADP + Phosphate + H+ + Dihydrofolate | cytosol | 6.3.2.12, 6.3.2.17 | ane:AN27039_2155 | -
rxn30368_c: Dihydroneopterin Aldolase | Dihydroneopterin ⇌ Glycolaldehyde + 6-hydroxymethyl dihydropterin | cytosol | 4.1.2.25 | ane:AN27039_0449 or ane:AN27039_0451 | -
rxn30369_c: 2-Amino-4-hydroxy-6-hydroxymethyl-7,8-dihydropteridine:4- | 6-hydroxymethyl dihydropterin + ABEE ⇌ H2O + Dihydropteroate | cytosol | 2.5.1.15 | aos:AXE84_02670 | -
rxn30396_c: 2-amino-4-hydroxy-6-hydroxymethyldihydropteridine diphosphokinase | ATP + 6-hydroxymethyl dihydropterin ⇌ AMP + 2 H+ + 2-Amino-4-hydroxy-6-hydroxymethyl-7-8-dihydropteridinediphosphate | cytosol | 2.7.6.3 | ane:AN27039_0449 | -
rxn30380_c: (2-amino-4-hydroxy-7,8-dihydropteridin-6-yl)methyl-diphosphate:4-aminobenzoate 2-amino-4-hydroxydihydropteridine-6-methenyltransferase | ABEE + 2-Amino-4-hydroxy-6-hydroxymethyl-7-8-dihydropteridinediphosphate → Dihydropteroate + PPi | cytosol | 2.5.1.15 | aos:AXE84_02670 | -